Cardiolipin Biosynthesis CL(a-13:0/14:0/19:0/25:0) (SMP0309374)

Organism: Mus musculus
Category: Metabolite Pathway / Metabolic

Summary
Cardiolipin (CL) is an important component of the inner mitochondrial membrane where it constitutes about 20% of the total lipid composition. It is essential for the optimal function of numerous enzymes that are involved in mitochondrial energy metabolism (Wikipedia). Cardiolipin biosynthesis occurs mainly in the mitochondria, but there also exists an alternative synthesis route for CDP-diacylglycerol that takes place in the endoplasmic reticulum. This second route may supplement this pathway. All membrane-localized enzymes are coloured dark green in the image. First, dihydroxyacetone phosphate (or glycerone phosphate) from glycolysis is used by the cytosolic enzyme glycerol-3-phosphate dehydrogenase [NAD(+)] to synthesize sn-glycerol 3-phosphate. Second, the mitochondrial outer membrane enzyme glycerol-3-phosphate acyltransferase esterifies an acyl-group to the sn-1 position of sn-glycerol 3-phosphate to form 1-acyl-sn-glycerol 3-phosphate (lysophosphatidic acid or LPA). Third, the enzyme 1-acyl-sn-glycerol-3-phosphate acyltransferase converts LPA into phosphatidic acid (PA or 1,2-diacyl-sn-glycerol 3-phosphate) by esterifying an acyl-group to the sn-2 position of the glycerol backbone. PA is then transferred to the inner mitochondrial membrane to continue cardiolipin synthesis. Fourth, magnesium-dependent phosphatidate cytidylyltransferase catalyzes the conversion of PA into CDP-diacylglycerol. Fifth, CDP-diacylglycerol--glycerol-3-phosphate 3-phosphatidyltransferase synthesizes phosphatidylglycerophosphate (PGP). Sixth, phosphatidylglycerophosphatase and protein-tyrosine phosphatase dephosphorylates PGP to form phosphatidylglycerol (PG). Last, cardiolipin synthase catalyzes the synthesis of cardiolipin by transferring a phosphatidyl group from a second CDP-diacylglycerol to PG. It requires a divalent metal cation cofactor.

References
PMID 3027100, PMID 3755721, PMID 3015943, PMID 1721057, PMID 16682971, PMID 16141072